filtered-Reactions.tbl (DriesClose/Validation-PaRMMoSaHN): 2-oxoglutarate decarboxylation to succinyl-CoA
Organism: an organism or community that the file does not name
7 reactions and 4 genes.

1. pyruvate:NAD+ 2-oxidoreductase (CoA-acetylating) (rxn00154_c0), EC 1.8.1.4, 1.6.4.3
   Pyruvate + NAD + CoA => CO2 + NADH + Acetyl-CoA  (cytosol)
   Genes: NOEMGP_03850 or NOEMGP_05915

2. glycine synthase (rxn00908_c0), EC 1.4.4.2
   NAD + Glycine + Tetrahydrofolate => CO2 + NH3 + NADH + 5-10-Methylenetetrahydrofolate  (cytosol)
   Genes: (NOEMGP_16120 and NOEMGP_16125) or NOEMGP_03850 or NOEMGP_05915

3. Dihydrolipoamide:NAD+ oxidoreductase (rxn01241_c0), EC 1.8.1.4, 1.6.4.3
   NAD + Dihydrolipoamide <=> H+ + NADH + Lipoamide  (cytosol)
   Genes: NOEMGP_03850 or NOEMGP_05915

4. 2-oxoadipate dehydrogenase complex (rxn01418_c0), EC 1.8.1.4, 1.6.4.3
   H+ + NAD + CoA + 2-Oxoadipate => CO2 + NADH + Glutaryl-CoA  (cytosol)
   Genes: NOEMGP_03850 or NOEMGP_05915

5. dihydrolipoylprotein:NAD+ oxidoreductase (rxn06493_c0), EC 1.8.1.4, 1.6.4.3
   NAD + Dihydrolipolprotein <=> H+ + NADH + Lipoylprotein  (cytosol)
   Genes: NOEMGP_03850 or NOEMGP_05915

6. 2-Oxoglutarate dehydrogenase complex (rxn08094_c0), EC 1.8.1.4, 1.6.4.3
   NAD + 2-Oxoglutarate + CoA => CO2 + NADH + Succinyl-CoA  (cytosol)
   Genes: NOEMGP_03850 or NOEMGP_05915

7. enzyme N6-(dihydrolipoyl)lysine:NAD+ oxidoreductase (rxn15694_c0), EC 1.8.1.4, 1.6.4.3
   NAD + Dihydrolipoamide-E <=> H+ + NADH + Enzyme N6-(lipoyl)lysine  (cytosol)
   Genes: NOEMGP_03850 or NOEMGP_05915